Folate metabolism in Escherichia coli UMNK88
Subsystem of AGORA2 Escherichia coli UMNK88, a genome-scale metabolic model of Escherichia coli UMNK88, version 2.01. It holds 24 reactions and 19 genes.

reaction | equation | compartment | EC | gene rule | PMID
ADCS: 4-amino-4-deoxychorismate synthase | chorismate + L-glutamine → 4-amino-4-deoxychorismate + L-glutamate | cytosol | 2.6.1.85 | 696406.3.2248_22.peg or 696406.3.4042_21.peg | -
ADCL: 4-aminobenzoate synthase | 4-amino-4-deoxychorismate → 4-Aminobenzoate + proton + Pyruvate | cytosol | 4.1.3.38 | 696406.3.1336.peg | -
DHPS: dihydropteroate synthase | 2-Amino-4-hydroxy-6-hydroxymethyl-7,8-dihydropteridine + 4-Aminobenzoate → Dihydropteroate + Water | cytosol | 2.5.1.15 | UMNK88_RS19575 | -
DHFS: dihydrofolate synthase | ATP + Dihydropteroate + L-glutamate → ADP + 7,8-Dihydrofolate + proton + hydrogenphosphate | cytosol | 6.3.2.12 | 696406.3.2822_11_19.peg | -
DHFOR2: dihydrofolate reductase | 7,8-Dihydrofolate + Nicotinamide adenine dinucleotide phosphate ⇌ Folate + Nicotinamide adenine dinucleotide phosphate - reduced | cytosol | 1.5.1.3 | UMNK88_RS10210 or UMNK88_RS00255 | -
DHFR: Dihydrofolate Reductase | 7,8-Dihydrofolate + proton + Nicotinamide adenine dinucleotide phosphate - reduced ⇌ Nicotinamide adenine dinucleotide phosphate + 5,6,7,8-Tetrahydrofolate | cytosol | 1.5.1.3 | 696406.3.46_12.peg | -
FPGS_tm: TetrahydrofolateL-glutamate gamma-ligase (ADP-forming) | ATP + L-glutamate + 5,6,7,8-Tetrahydrofolate → ADP + proton + hydrogenphosphate + Tetrahydrofolyl-[Glu](2) | cytosol | 6.3.2.17 | 696406.3.2822_11_19.peg | -
FOLD3: dihydropteroate synthase | 2-Amino-4-hydroxy-6-hydroxymethyl-7,8-dihydropteridine diphosphate + 4-Aminobenzoate → Dihydropteroate + Diphosphate | cytosol | 2.5.1.15 | 696406.3.3863.peg | -
FPGS7: Folylpolyglutamate Synthetase (10Fthf) | 10-Formyltetrahydrofolate + ATP + 4 L-glutamate → 10-formyltetrahydrofolate-[Glu](5) + ADP + 3 Water + proton + hydrogenphosphate | cytosol | 6.3.2.17 | UMNK88_RS14245 and UMNK88_RS14245 | -
AKP1: alkaline phosphatase (Dihydroneopterin) | 7,8-dihydroneopterin 3-triphosphate(4-) + 3 Water → Dihydroneopterin + 2 proton + 3 hydrogenphosphate | cytosol | 3.1.3.1 | UMNK88_RS02135 | -
DHNPA: dihydroneopterin aldolase | Dihydroneopterin → 2-Amino-4-hydroxy-6-hydroxymethyl-7,8-dihydropteridine + glycolaldehyde | cytosol | 4.1.2.25 | 696406.3.3742_7.peg | -
HPPK: 2-amino-4-hydroxy-6-hydroxymethyldihydropteridine diphosphokinase | 2-Amino-4-hydroxy-6-hydroxymethyl-7,8-dihydropteridine + ATP → 2-Amino-4-hydroxy-6-hydroxymethyl-7,8-dihydropteridine diphosphate + AMP + proton | cytosol | 2.7.6.3 | 696406.3.145.peg | -
DAPMDH: Meso-diaminopimelate D-dehydrogenase | meso-2,6-Diaminoheptanedioate + Water + Nicotinamide adenine dinucleotide phosphate ⇌ proton + L-2-Amino-6-oxopimelate + Nicotinamide adenine dinucleotide phosphate - reduced + Ammonium | cytosol | 1.4.1.16 | 696406.3.3459.peg | -
DNTPPA: Dihydroneopterin triphosphate pyrophosphatase | 7,8-dihydroneopterin 3-triphosphate(4-) + Water → Dihydroneopterin monophosphate + proton + Diphosphate | cytosol | 3.6.1.- | - | -
DNMPPA: Dihydroneopterin monophosphate dephosphorylase | Dihydroneopterin monophosphate + Water → Dihydroneopterin + hydrogenphosphate | cytosol | 3.6.1.- | - | -
FTHFCL: 5-Formethyltetrahydrofolate Cyclo-Ligase | 5-formyltetrahydrofolate(2-) + ATP → ADP + 5,10-Methenyltetrahydrofolate + hydrogenphosphate | cytosol | 6.3.3.2 | UMNK88_RS17950 | -
MTHFC: Methenyltetrahydrofolate Cyclohydrolase | Water + 5,10-Methenyltetrahydrofolate ⇌ 10-Formyltetrahydrofolate + proton | cytosol | 3.5.4.9 | UMNK88_RS02865 and UMNK88_RS02865 | -
FTHFD: formyltetrahydrofolate deformylase | 10-Formyltetrahydrofolate + Water → Formate + proton + 5,6,7,8-Tetrahydrofolate | cytosol | 3.5.1.10 | UMNK88_RS07640 | -
MTHFD: Methylenetetrahydrofolate Dehydrogenase (NADP) | 5,10-Methylenetetrahydrofolate + Nicotinamide adenine dinucleotide phosphate ⇌ 5,10-Methenyltetrahydrofolate + Nicotinamide adenine dinucleotide phosphate - reduced | cytosol | 1.5.1.5 | UMNK88_RS02865 and UMNK88_RS02865 | -
METFR: methylenetetrahydrofolate reductase NADPH2 | 5-Methyltetrahydrofolate + Nicotinamide adenine dinucleotide phosphate ⇌ 2 proton + 5,10-Methylenetetrahydrofolate + Nicotinamide adenine dinucleotide phosphate - reduced | cytosol | 1.5.1.20 | UMNK88_RS23725 | -
r0120: GTP 7, 8-8, 9-Dihydrolase | GTP + Water → Formamidopyrimidine nucleoside triphosphate | cytosol | 3.5.4.16 | UMNK88_RS13415 | -
r0775: Formamidopyrimidine Nucleoside Triphosphate 7, 8-8, 9-Dihydrolase | Formamidopyrimidine nucleoside triphosphate + Water → 2,5-Diaminopyrimidine nucleoside triphosphate + Formate + proton | cytosol | 3.5.4.16 | UMNK88_RS13415 | -
r0777: GTP 7, 8-8, 9-Dihydrolase | 2,5-Diaminopyrimidine nucleoside triphosphate → 2,5-Diamino-6-(5-triphosphoryl-3,4-trihydroxy-2-oxopentyl)- amino-4-oxopyrimidine | cytosol | 3.5.4.16 | UMNK88_RS13415 | -
r0708: 2-Amino-4-Hydroxy-6- (Erythro-1, 2, 3-Trihydroxypropyl) Dihydropteridine Triphosphate 7, 8-8, 9-Dihydrolase | 7,8-dihydroneopterin 3-triphosphate(4-) + Water → 2,5-Diamino-6-(5-triphosphoryl-3,4-trihydroxy-2-oxopentyl)- amino-4-oxopyrimidine | cytosol | 3.5.4.16 | UMNK88_RS13415 | -

Genes: 696406.3.1336.peg, 696406.3.2248_22.peg, 696406.3.4042_21.peg, UMNK88_RS02135, 696406.3.3459.peg, UMNK88_RS10210, UMNK88_RS00255, 696406.3.46_12.peg, 696406.3.2822_11_19.peg, 696406.3.3742_7.peg, UMNK88_RS19575, 696406.3.3863.peg, UMNK88_RS14245, UMNK88_RS17950, UMNK88_RS07640, 696406.3.145.peg, UMNK88_RS23725, UMNK88_RS02865, UMNK88_RS13415